One subsystem of The Consensus Genome-Scale Metabolic Model of Yeast (hongzhonglu/digital_cell_course), a genome-scale metabolic model of Saccharomyces cerevisiae S288C: 10 reactions and 3 genes.

- GDP-alpha-D-mannose + inositol-P-ceramide A (C24) -> GDP + H+ + mannosylinositol phosphorylceramide A (C24) in the Golgi. MIPC synthase (EC 2.-.-.-, 2.4.-.-), encoded by (CSG2 and CSH1) or (CSG2 and SUR1). PMID 12954640, 18296751. model.S(604,597) curated (PR #222)
- GDP-alpha-D-mannose + inositol-P-ceramide A (C26) -> GDP + H+ + mannosylinositol phosphorylceramide A (C26) in the Golgi. MIPC synthase (EC 2.-.-.-, 2.4.-.-), encoded by (CSG2 and CSH1) or (CSG2 and SUR1). PMID 12954640, 18296751. model.S(604,598) curated (PR #222)
- GDP-alpha-D-mannose + inositol-P-ceramide B' (C24) -> GDP + H+ + mannosylinositol phosphorylceramide B' (C24) in the Golgi. MIPC synthase (EC 2.-.-.-, 2.4.-.-), encoded by (CSG2 and CSH1) or (CSG2 and SUR1). PMID 12954640, 18296751. model.S(604,599) curated (PR #222)
- GDP-alpha-D-mannose + inositol-P-ceramide B' (C26) -> GDP + H+ + mannosylinositol phosphorylceramide B' (C26) in the Golgi. MIPC synthase (EC 2.-.-.-, 2.4.-.-), encoded by (CSG2 and CSH1) or (CSG2 and SUR1). PMID 12954640, 18296751. model.S(604,600) curated (PR #222)
- GDP-alpha-D-mannose + inositol-P-ceramide B (C24) -> GDP + H+ + mannosylinositol phosphorylceramide B (C24) in the Golgi. MIPC synthase (EC 2.-.-.-, 2.4.-.-), encoded by (CSG2 and CSH1) or (CSG2 and SUR1). PMID 12954640, 18296751. model.S(604,601) curated (PR #222)
- GDP-alpha-D-mannose + inositol-P-ceramide B (C26) -> GDP + H+ + mannosylinositol phosphorylceramide B (C26) in the Golgi. MIPC synthase (EC 2.-.-.-, 2.4.-.-), encoded by (CSG2 and CSH1) or (CSG2 and SUR1). PMID 12954640, 18296751. model.S(604,602) curated (PR #222)
- GDP-alpha-D-mannose + inositol-P-ceramide C (C24) -> GDP + H+ + mannosylinositol phosphorylceramide C (C24) in the Golgi. MIPC synthase (EC 2.-.-.-, 2.4.-.-), encoded by (CSG2 and CSH1) or (CSG2 and SUR1). PMID 12954640, 18296751. model.S(604,603) curated (PR #222)
- GDP-alpha-D-mannose + inositol-P-ceramide C (C26) -> GDP + H+ + mannosylinositol phosphorylceramide C (C26) in the Golgi. MIPC synthase (EC 2.-.-.-, 2.4.-.-), encoded by (CSG2 and CSH1) or (CSG2 and SUR1). PMID 12954640, 18296751. model.S(604,604) curated (PR #222)
- GDP-alpha-D-mannose + inositol-P-ceramide D (C24) -> GDP + H+ + mannosylinositol phosphorylceramide D (C24) in the Golgi. MIPC synthase (EC 2.-.-.-, 2.4.-.-), encoded by (CSG2 and CSH1) or (CSG2 and SUR1). PMID 12954640, 18296751. model.S(604,605) curated (PR #222)
- GDP-alpha-D-mannose + inositol-P-ceramide D (C26) -> GDP + H+ + mannosylinositol phosphorylceramide D (C26) in the Golgi. MIPC synthase (EC 2.-.-.-, 2.4.-.-), encoded by (CSG2 and CSH1) or (CSG2 and SUR1). PMID 12954640, 18296751. model.S(604,606) curated (PR #222)

Subsystem: Sphingoglycolipid metabolism